BAI-PWY in an organism or community that the file does not name
Subsystem of Onthocola_B_stercoravium_corn_gapFilled_adapted (ParkinsonLab/Chicken_microbiome), a genome-scale metabolic model of an organism or community that the file does not name. It holds 6 reactions and 1 gene.

reaction | equation | compartment | EC | gene rule | PMID
3alpha-Hydroxy-5beta-cholanate:NAD+ oxidoreductase | NAD + Lithocholate <-> H+ + NADH + 3-Oxo-5beta-cholanate | cytosol | 1.1.1.52 | k141_220_4224_4958 | -
3,7,12-trioxo-5beta-cholanate dehydrogenase | NAD + Cholate <-> H+ + NADH + (5beta,7alpha,12alpha)-7,12-dihydroxy-3-oxocholan-24-oate | cytosol | 1.1.1.52 | k141_220_4224_4958 | -
BAIAEUBSP-RXN | NAD + Choloyl-CoA <-> 2 H+ + NADH + 3-dehydrocholoyl-CoA | cytosol | 1.1.1.395 | k141_220_4224_4958 | -
3alpha-hydroxycholanate dehydrogenase (NAD+) utilizing DCA | NAD + Deoxycholate <-> H+ + NADH + (5beta,12alpha)-12-hydroxy-3-oxocholan-24-oate | cytosol | 1.1.1.52 | k141_220_4224_4958 | -
3-hydroxy bile acid-CoA-ester 3-dehydrogenase | NAD + Chenodeoxycholoyl-CoA <-> 2 H+ + NADH + 3-dehydrochenodeoxycholoyl-CoA | cytosol | 1.1.1.395 | k141_220_4224_4958 | -
3-alpha hydroxysteroid dehydrogenase, NAD+ dependent | NAD [cytosol] + Cholate [extracellular space] <-> H+ [cytosol] + NADH [cytosol] + (5beta,7alpha,12alpha)-7,12-dihydroxy-3-oxocholan-24-oate [extracellular space] | several | 1.1.1.52 | k141_220_4224_4958 | -